SRR9220223.asm1 (Gibbons-Lab/2021_microbiome_course_data), a genome-scale metabolic model of an organism or community that the file does not name: subsystems with one or two reactions
The model file names no subsystems; reactions are grouped by the subsystem or pathway that their identifiers have in BiGG, VMH, KEGG or MetaCyc, so a group may be only a fragment of its pathway.

Alternate Carbon
- H+ + L-Lactaldehyde + NADPH ⇌ 1,3-Propanediol + NADP+ in the cytosol. 1,3-propanediol dehydrogenase, encoded by k141_135_23.

Pantothenate and CoA biosynthesis
- 2-Dehydropantoate ⇌ 3-Methyl-2-oxobutanoate + Formaldehyde in the cytosol. 2-dehydropantoate formaldehyde-lyase (3-methyl-2-oxobutanoate-forming) (EC 2.1.2.11, 4.1.2.12), encoded by k141_281_2.
- Beta-Alanine + ATP + (R)-Pantoate → AMP + H+ + (R)-Pantothenate + Diphosphate in the cytosol. Pantoate---beta-alanine ligase (EC 6.3.2.1), encoded by k141_281_3.

Ubiquinone and other terpenoid-quinone biosynthesis
- 2-Oxoglutarate + H+ + Isochorismate ⇌ 2-Succinyl-6-hydroxy-2,4-cyclohexadiene-1-carboxylate + CO2 + Pyruvate in the cytosol. 2 succinyl 6 hydroxy 2 4 cyclohexadiene 1 carboxylate synthase (EC 2.2.1.9, 2.5.1.64, 4.1.1.71, 4.1.3.-, 4.2.99.20), encoded by k141_134_80.
- All-trans-Heptaprenyl diphosphate + Isopentenyl diphosphate → All-trans-Octaprenyl diphosphate + Diphosphate in the cytosol. R05611, encoded by k141_98_36.

Alanine, aspartate and glutamate metabolism
- 2-Oxoglutarate + Beta-Alanine ⇌ L-Glutamate + Malonate semialdehyde in the cytosol. 3-Aminopropanoate 2-oxoglutarate aminotransferase, encoded by k141_300_53 or k141_66_5.

Aromatic Compounds Degradation, B Ketoadipate pathway
- 3-Oxoadipate + Succinyl-CoA → 3-Oxoadipyl-CoA + Succinate in the cytosol. 3-oxoadipate CoA-transferase (EC 2.8.3.6), encoded by k141_134_31 and k141_134_32.

Benzoate degradation
- CoA + 3-Oxoadipyl-CoA → Acetyl-CoA + Succinyl-CoA in the cytosol. 3-oxoadipyl-CoA thiolase (EC 2.3.1.16, 2.3.1.174), encoded by k141_290_29 or k141_99_90.

Urea cycle and metabolism of amino groups
- 4-Aminobutanal + H2O + NADP+ ⇌ 4-Aminobutanoate + 2 H+ + NADPH in the cytosol. 4-Aminobutyraldehyde:NAD+ oxidoreductase (EC 1.2.1.3), encoded by k141_282_13.

Cofactor and Prosthetic Group Biosynthesis, Thiamine Metabolism
- 4-Hydroxy-benzyl alcohol + NAD+ ⇌ 4-Hydroxybenzaldehyde + H+ + NADH in the cytosol. 4 hydroxy benzyl alcohol dehydrogenase, no gene assigned.

PHB byosynthesis
- Acetoacetyl-CoA + H+ + NADPH ⇌ (R)-3-Hydroxybutyryl-CoA + NADP+ in the cytosol. Acetoacetyl CoA reductase (EC 1.1.1.36), encoded by k141_257_4.

Aminosugars metabolism
- N-Acetyl-D-glucosamine 6-phosphate ⇌ N-Acetyl-D-glucosamine 1-phosphate in the cytosol. Phosphoacetylglucosamine mutase (EC 5.4.2.3), encoded by k141_98_47.

Amino acid metabolism: Valine, Leucine and Isoleucine biosynthesis
- 2-(alpha-Hydroxyethyl)thiamine diphosphate + Pyruvate → (S)-2-Acetolactate + Thiamine diphosphate in the cytosol. Acetolactate synthase (step 2), encoded by k141_281_23 or k141_325_33 or k141_325_34.

Alternate Carbon, Butanediol Metabolism
- R Acetoin + CoA + NAD+ → Acetaldehyde + Acetyl-CoA + H+ + NADH in the cytosol. Acetoin dehydrogenase, encoded by k141_281_21 or k141_314_40.

Vitamins & Cofactor Biosynthesis
- Adenosyl cobinamide + H2O ⇌ Adenosyl-cobyric acid + 1-Aminopropan-2-ol in the cytosol. MNXR85327 (EC 3.5.1.90), no gene assigned.

Thiamine metabolism
- 5-amino-1-(5-phospho-D-ribosyl)imidazole + 2 H+ → 4-Amino-5-hydroxymethyl-2-methylpyrimidine + Glycolaldehyde + Phosphate in the cytosol. 4 amino 5 hydroxymethyl 2 methylpyrimidine synthetase, encoded by k141_202_15.
- L-Cysteine + 1-deoxy-D-xylulose + Oxidized ferredoxin + L-Tyrosine → 4-Hydroxy-benzyl alcohol + 4-Methyl-5-(2-hydroxyethyl)-thiazole + CO2 + Reduced ferredoxin + H2O + 2 H+ + Ammonium + Pyruvate in the cytosol. Thiazole synthesis from xylulose, encoded by k141_202_11.

Coenzymes and prosthetic groups
- 5-amino-1-(5-phospho-D-ribosyl)imidazole + H2O → 4-Amino-5-hydroxymethyl-2-methylpyrimidine + Glycolaldehyde + 0.5 O2 + Phosphate in the cytosol. 4 amino 5 hydroxymethyl 2 methylpyrimidine synthetase, encoded by k141_202_15.
- Dethiobiotin + 2 Sulfur → Biotin + Hydrogen sulfide in the cytosol. Biotin synthase (EC 2.8.1.6), encoded by k141_238_106.

IMP Biosynthesis
- 5-amino-1-(5-phospho-D-ribosyl)imidazole + CO2 ⇌ 5-amino-1-(5-phospho-D-ribosyl)imidazole-4-carboxylate + H+ in the cytosol. Phosphoribosylaminoimidazole carboxylase (EC 4.1.1.21), encoded by k141_145_10 or (k141_145_10 and k141_145_11).

Stickland Reaction
- (S)-3-Methyl-2-oxopentanoate + L-Glutamate ⇌ 2-Oxoglutarate + L-Isoleucine in the cytosol. Branched-chain-amino-acid transaminase, encoded by k141_99_6.
- 2-Oxoglutarate + D-Alanine ⇌ D-Glutamate + Pyruvate in the cytosol. D-alanine transaminase (EC 2.6.1.21), encoded by k141_140_80 or k141_99_6.

Ubiquinone Biosynthesis
- 2-Demethylmenaquinone 8 + S-Adenosyl-L-methionine + H+ → S-Adenosyl-L-homocysteine + Menaquinol 8 in the cytosol. S-adenosylmethione:2-demthylmenaquinone methyltransferase (menaquinone 8), encoded by k141_99_80.

beta-Alanine metabolism
- L-Carnosine + H2O → Beta-Alanine + L-Histidine in the cytosol. Nalpha-(beta-alanyl)-L-histidine hydrolase IR, encoded by k141_278_24.
- Beta-Alanine + Pyruvate ⇌ L-Alanine + Malonate semialdehyde in the cytosol. B alanine pyruvate aminotransferase (EC 2.6.1.18), encoded by k141_238_107.

Cofactor and Prosthetic Group Biosynthesis, Pantothenate and CoA Biosynthesis
- ATP + H+ + Pantetheine 4'-phosphate → Dephospho-CoA + Diphosphate in the cytosol. ATP:pantetheine-4'-phosphate adenylyltransferase (EC 2.7.7.3), encoded by k141_321_32.

Urea cycle/amino group metabolism
- L-Arginine + H2O → Ornithine + Urea in the cytosol. Arginase (EC 3.5.3.1), encoded by k141_29_34.

ARG transport
- L-Arginine [extracellular space] + Ornithine [cytosol] ⇌ L-Arginine [cytosol] + Ornithine [extracellular space]. Arginine/ornithine antiporter, encoded by k141_166_7.

Alternate Carbon and Nitrogen source, Ectoine Metabolism
- L-2,4-Diaminobutanoate + 2-Oxoglutarate + H+ ⇌ L-Aspartate 4-semialdehyde + L-Glutamate in the cytosol. DABA aminotransferase, encoded by k141_300_53.
- L-Aspartate 4-semialdehyde + H2O + NADP+ → L-Aspartate + 2 H+ + NADPH in the cytosol. L aspartate semialdehyde dehydrogenase  NADP, encoded by k141_66_4.

ROS Detoxification
- 2 Hydrogen peroxide → 2 H2O + O2 in the cytosol. Catalase (EC 1.11.1.21, 1.11.1.6), encoded by k141_140_40 or k141_25_48.
- 2 H+ + 2 Superoxide anion → Hydrogen peroxide + O2 in the cytosol. Superoxide dismutase (EC 1.15.1.1), encoded by k141_25_9 or k141_295_39.

Glycerolipid Synthesis
- CDP-Diacylglycerol Hp specific + H2O → CMP + 2 H+ + Phosphatidic acid Hp specific in the cytosol. CDAPPA HP (EC 3.6.1.26), encoded by k141_25_20.
- CTP + H+ + Phosphatidic acid Hp specific ⇌ CDP-Diacylglycerol Hp specific + Diphosphate in the cytosol. DASYN HP (EC 2.7.7.41), encoded by k141_153_3.

Other Amino Acid Metabolism
- Choline + NAD+ → Betaine aldehyde + H+ + NADH in the cytosol. Choline dehydrogenase (EC 1.1.1.1), encoded by k141_21_47 or k141_282_11.
- H+ + Ammonium hydroxide ⇌ H2O + Ammonium in the cytosol. NH4OH dissociation, no gene assigned.

Other function
- Choline + FAD → Betaine aldehyde + FADH2 in the cytosol. Choline dehydrogenase  FAD dependent (EC 1.1.99.1), encoded by k141_185_168.

Carbon metabolism
- Carbon monoxide + 2 Oxidized ferredoxin + H2O ⇌ CO2 + 2 Reduced ferredoxin + 2 H+ in the cytosol. MNXR26399, encoded by k141_301_5 and k141_301_7.

Sulfite metabolism
- Hydrogen cyanide + Thiosulfate → H+ + Sulfite + Thiocyanate in the cytosol. Cyanide sulfurtransferase (EC 2.8.1.1), encoded by k141_140_66 or k141_151_68 or k141_185_82 or k141_66_11.
- Mercaptopyruvate + Sulfite → Pyruvate + Thiosulfate in the cytosol. 3-Mercaptopyruvate:Cyanide Sulfurtransferase, encoded by k141_140_66.

UTP/CTP de novo Synthesis
- (S)-Dihydroorotate + Menaquinone 6 → Menaquinol 6 + Orotate in the cytosol. DHORD3 (EC 1.3.3.1), encoded by k141_284_181.

Alternate Carbon, Ascorbate and Aldarate Metabolism
- 2,5-diketo-D-gluconate + H+ + NADPH → 2-Dehydro-D-gluconate + NADP+ in the cytosol. 2 5 diketo D gluconate reductase, encoded by k141_75_10.

Pyrimidine catabolism
- 5,6-dihydrouracil + NADP+ ⇌ H+ + NADPH + Uracil in the cytosol. Dihydrouracil dehydrogenase (NADP) (EC 1.3.1.2), encoded by k141_259_14 or (k141_259_14 and k141_98_10).

Methionine Salvage
- 2,3-diketo-5-methylthio-1-phosphopentane + H2O → 1,2-Dihydroxy-5-(methylthio)pent-1-en-3-one + Phosphate in the cytosol. Enolase-phosphatase E1 (EC 3.1.3.77), no gene assigned.

Methane metabolism
- Formate + NAD+ → CO2 + NADH in the cytosol. Formate dehydrogenase (EC 1.2.1.2), encoded by k141_140_9 or k141_151_30 or k141_166_24 or k141_194_39 or k141_54_125 or k141_86_1 or (k141_274_7 and k141_86_1) or (k141_274_10 and k141_274_11 and k141_274_12 and k141_274_9).

Photosynthesis
- 2 Reduced ferredoxin + H+ + NADP+ ⇌ 2 Oxidized ferredoxin + NADPH in the cytosol. Ferredoxin---NADP+ reductase (EC 1.18.1.2), encoded by k141_314_38 or (k141_284_179 and k141_314_38).

Cholesterol metabolism
- Farnesyl diphosphate + Isopentenyl diphosphate → Geranylgeranyl diphosphate + Diphosphate in the cytosol. Farnesyltranstransferase (EC 2.5.1.29), encoded by k141_245_26 or k141_38_39 or k141_98_36.

Putative Transporters
- D-Glucarate [extracellular space] + H+ [extracellular space] → D-Glucarate [cytosol] + H+ [cytosol]. D-glucarate transport via proton symport, reversible, encoded by k141_290_87.
- 4-Aminobutanoate [cytosol] + L-Glutamate [extracellular space] ⇌ 4-Aminobutanoate [extracellular space] + L-Glutamate [cytosol]. 4-aminobutyrate/glutamate antiport, encoded by k141_44_2.

Glucan Metabolism
- Beta-1,3/1,4-glucan (Barley, n=4, Glc beta1->3,4 Glc) + 3 H2O → 4 D-Glucose in the cytosol. Glucan hydrolysis by beta-1,4- and beta-1,3 glucosidase, encoded by k141_55_7.
- Beta-1,3/1,4-glucan (Barley, n=6, Glc beta1->3,4 Glc) + 5 H2O → 6 D-Glucose in the cytosol. Glucan hydrolysis by beta-1,4- and beta-1,3 glucosidase, encoded by k141_55_7.

Calvin cycle/Pentose phosphate pathway
- (R)-S-Lactoylglutathione ⇌ Reduced glutathione + Methylglyoxal in the cytosol. Glyoxalase I; Ni-dependent (EC 4.4.1.5), encoded by k141_295_44.

Hydrogen production
- H+ + NADPH ⇌ Hydrogen + NADP+ in the cytosol. Bidirectional [NiFe] Hydrogenase (EC 1.12.1.3, 1.12.1.5), encoded by k141_134_96 and k141_284_154.

Phenylacetyl-CoA pathway
- (3S)-3-Hydroxyadipyl-CoA → Hydrogen + 3-Oxoadipyl-CoA in the cytosol. 3-hydroxyadipyl-CoA dehydrogenase, encoded by k141_150_5.

Teichoic acid biosynthesis
- All trans Hexaprenyl diphosphate + Isopentenyl diphosphate → All-trans-Heptaprenyl diphosphate + Diphosphate in the cytosol. Trans-hexaprenyltranstransferase (EC 2.5.1.-), encoded by k141_98_36.

Tyrosine metabolism
- 2-Hydroxyhepta-2-4-dienedioate ⇌ 2-Oxohept-3-ene-1,7-dioate in the cytosol. 2-hydroxyhepta-2,4-diene-1,7-dioate isomerase, encoded by k141_34_11.
- 2-Oxohept-3-ene-1,7-dioate + H2O → 2,4-Dihydroxyhept-2-enedioate in the cytosol. 2-oxo-hept-3-ene-1,7-dioate hydratase (EC 4.2.1.-), encoded by k141_263_9.

Transport of unknown mechanism
- Isobutanol [cytosol] → Isobutanol [extracellular space]. IBTOLt, no gene assigned.
- Phosphate [cytosol] → Phosphate [extracellular space]. Inorganic phosphate exchange, diffusion, encoded by k141_135_2.

Citrate cycle (TCA cycle)
- Isocitrate + NAD+ ⇌ 2-Oxoglutarate + CO2 + NADH in the cytosol. Isocitrate dehydrogenase (NAD) (EC 1.1.1.286, 1.1.1.41), encoded by k141_284_5.

Fatty acid elongation
- Acetyl-CoA + 20 H+ + 7 Malonyl CoA + 14 NADPH → 7 CO2 + 8 CoA + 6 H2O + Hexadecanoate (n-C16:0) + 14 NADP+ in the cytosol. B-ketoacyl synthetase (palmitate, n-C16:0) (EC 2.3.1.41, 2.3.1.85), encoded by k141_21_13 or (k141_284_50 and k141_284_54) or (k141_284_50 and k141_284_52 and k141_284_53 and k141_300_35) or (k141_284_50 and k141_284_52 and k141_284_53 and k141_284_54 and k141_295_78 and k141_38_46).

Laminarine Metabolism
- H2O + Laminaribiose → 2 D-Glucose in the cytosol. Laminaribiase, encoded by k141_55_7.

Cofactor and Prosthetic Group Biosynthesis, Terpenoid backbone biosynthesis
- 2-C-methyl-D-erythritol 4-phosphate + CTP + H+ → 4-(cytidine 5'-diphospho)-2-C-methyl-D-erythritol + Diphosphate in the cytosol. 2-C-methyl-D-erythritol 4-phosphate cytidylyltransferase, encoded by k141_66_93.

Inositol phosphate metabolism
- D-Glucose 6-phosphate → 1D-myo-Inositol 1-phosphate in the cytosol. Myo Inositol 1 phosphate synthase (EC 5.5.1.4), encoded by k141_168_3.

1 2 Propanediol Catabolism
- CoA + NAD+ + Propanal → H+ + NADH + Propanoyl-CoA in the cytosol. Methylmalonate-semialdehyde dehydrogenase (propanol) (EC 1.2.1.87), encoded by k141_141_12 or k141_263_10 or k141_87_43.

Inositol Metabolism
- CoA + Malonate semialdehyde + NAD+ → Acetyl-CoA + CO2 + NADH in the cytosol. Methylmalonate-semialdehyde dehydrogenase (malonic semialdehyde) (EC 1.2.1.18, 1.2.1.27), encoded by k141_141_12 or k141_87_43.

Mannitol Metabolism
- D-Mannitol + NAD+ → D-Fructose + H+ + NADH in the cytosol. Mannitol dehydrogenase (fructose) (EC 1.1.1.11, 1.1.1.67), encoded by k141_176_54.
- D-Mannitol + NAD+ ⇌ H+ + D-Mannose + NADH in the cytosol. Mannitol dehydrogenase (EC 1.1.1.255), encoded by k141_176_54.

Cofactor biosynthesis: Folate biosynthesis
- 2 H+ + 5,10-Methylenetetrahydrofolate + NADPH → 5-Methyltetrahydrofolate + NADP+ in the cytosol. 5, 10 methylenetetrahydrofolate reductase NADPH (EC 1.5.1.20), encoded by k141_24_10.

Nitrite metabolism
- Reduced ferredoxin + 2 H+ + Nitrate → Oxidized ferredoxin + H2O + Nitrite in the cytosol. NAR_syn_2, encoded by k141_166_24.
- Nitrate + Reduced thioredoxin → H2O + Nitrite + Oxidized thioredoxin in the cytosol. NTRARz, encoded by k141_243_22.

Other
- H+ + Ammonia ⇌ Ammonium in the cytosol. Ammomnium proton dissociation, spontaneous (no gene).

NO3 transport
- Nitrate [extracellular space] ⇌ Nitrate [cytosol]. Nitrate transport, extracellular, encoded by k141_134_42 or k141_134_61.

Biomass and maintenance functions
- ATP + H2O → ADP + H+ + Phosphate in the cytosol. Nucleoside-triphosphatase (ATP) (EC 3.6.1.15, 3.6.1.3, 3.6.1.5, 3.6.1.8, 3.6.3.1, 3.6.3.10, 3.6.3.11, 3.6.3.12, 3.6.3.14, 3.6.3.15, 3.6.3.16, 3.6.3.17, 3.6.3.18, 3.6.3.19, 3.6.3.2, 3.6.3.20, 3.6.3.21, 3.6.3.22, 3.6.3.23, 3.6.3.24, 3.6.3.25, 3.6.3.26, 3.6.3.27, 3.6.3.28, 3.6.3.29, 3.6.3.3, 3.6.3.30, 3.6.3.31, 3.6.3.32, 3.6.3.33, 3.6.3.34, 3.6.3.35, 3.6.3.36, 3.6.3.37, 3.6.3.38, 3.6.3.39, 3.6.3.4, 3.6.3.40, 3.6.3.41, 3.6.3.42, 3.6.3.43, 3.6.3.44, 3.6.3.46, 3.6.3.47, 3.6.3.48, 3.6.3.49, 3.6.3.5, 3.6.3.50, 3.6.3.51, 3.6.3.52, 3.6.3.53, 3.6.3.54, 3.6.3.6, 3.6.3.7, 3.6.3.8, 3.6.3.9, 3.6.4.1, 3.6.4.10, 3.6.4.11, 3.6.4.12, 3.6.4.13, 3.6.4.2, 3.6.4.3, 3.6.4.4, 3.6.4.5, 3.6.4.6, 3.6.4.7, 3.6.4.8, 3.6.4.9), encoded by k141_325_101 or k141_54_40.
- ATP + H2O → ADP + H+ + Phosphate in the cytosol. ATP maintenance requirement (EC 3.6.1.15, 3.6.1.3, 3.6.1.5), no gene assigned.

Tryptophan metabolism
- 2 Oxoadipate + CoA + NAD+ → CO2 + Glutaryl-CoA mitochondria + NADH in the cytosol. ODH2E, encoded by k141_238_161.
- 2-Oxoglutarate + L-Tryptophan ⇌ L-Glutamate + Indolepyruvate in the cytosol. Tryptophan transaminase (EC 2.6.1.27), encoded by k141_134_103 or k141_146_4 or k141_243_27 or k141_88_19.

Porphyrin and chlorophyll metabolism
- Dihydrosirohydrochlorin + NADP+ → H+ + NADPH + Sirohydrochlorin in the cytosol. PC2DHG, encoded by k141_185_31.

Gluconeogenesis
- H+ + Lipoamide + Pyruvate → S-Acetyldihydrolipoamide + CO2 in the cytosol. Pyruvate dehydrogenase (lipoamide) (EC 1.2.4.1), encoded by k141_281_23 or (k141_238_160 and k141_281_23) or (k141_238_160 and k141_265_3 and k141_281_23).
- S-Acetyldihydrolipoamide + CoA ⇌ Acetyl-CoA + Dihydrolipoamide in the cytosol. Pyruvate dehydrogenase (dihydrolipoamide) reversible (EC 2.3.1.12, 2.3.1.168), encoded by k141_238_160 or k141_281_22.

Phenylalanine metabolism
- H2O + O2 + Phenethylamine → Hydrogen peroxide + Ammonium + Phenylacetaldehyde in the cytosol. Phenethylamine oxidase (EC 1.4.3.21, 1.4.3.22, 1.4.3.4, 1.4.3.6), no gene assigned.
- FAD + H2O + D-phenylalanine + 2 H+ → FADH2 + Ammonium + Phenylpyruvate in the cytosol. D Amino acid dehydrogenase  phe D, encoded by k141_34_21.

Aromatic Compounds Degradation, Phenylacetyl CoA Catabolom
- H2O + Phenethylamine + Pyrroloquinoline-quinone → Ammonium + Phenylacetaldehyde + Reduced pyrroloquinoline-quinone in the periplasm. Phenethylamine pqq  oxidoreductase  deaminating, no gene assigned.

Pyruvate metabolism/TCA Reactions
- Bicarbonate + Phosphoenolpyruvate → Oxaloacetate + Phosphate in the cytosol. Phosphoenolpyruvate carboxylase, encoded by k141_25_61.

Glyoxylate Biosynthesis
- L 1 Pyrroline 3 hydroxy 5 carboxylate + H2O + H+ ⇌ L 4 Hydroxyglutamate semialdehyde in the cytosol. PHCHGS, no gene assigned.

Aromatic Compounds Degradation, Homogentisate pathway
- O2 + L-Phenylalanine + Tetrahydromonapterin → Dihydromonapterin + H2O + L-Tyrosine in the cytosol. L Phenylalanine tetrahydrobiopterinoxygen oxidoreductase  Tetrahydromonapterin, no gene assigned.

Phosphonate and phosphate metabolism
- H2O + NAD+ + Phosphonate ⇌ 3 H+ + NADH + Phosphate in the cytosol. PHNO, encoded by k141_54_101 or k141_54_102.

CoA Biosynthesis
- D-4'-Phosphopantothenate + ATP + L-Cysteine → N-((R)-4-Phosphopantothenoyl)-L-cysteine + AMP + H+ + Diphosphate in the cytosol. 4'-Phosphopantothenate:L-cysteine ligase (EC 6.3.2.5), encoded by k141_321_27.

Amino acid metabolism: Proline and Arginine metabolism
- 2-Oxoglutarate + O2 + L-Proline → Trans 4 Hydroxy L proline + CO2 + Succinate in the cytosol. Prolyl 4-hydroxylase (EC 1.14.11.2), no gene assigned.

Translation
- Alpha-D-Ribose 5-phosphate + Uracil → H2O + Pseudouridine 5 phosphate in the cytosol. Pseudouridylate synthase, encoded by k141_284_59 or k141_41_2.

Vitamin B6 metabolism
- H+ + NADPH + Pyridoxal → NADP+ + Pyridoxine in the cytosol. Pyridoxine:NADP+ 4-oxidoreductase (EC 1.1.1.65), encoded by k141_140_79 or k141_245_28.

Raffinose Metabolism
- H2O + Raffinose → D-Fructose + Melibiose in the cytosol. Raffinose hydrolyzing enzyme (EC 3.2.1.26), no gene assigned.

siderophore biosynthesis
- Isochorismate → Pyruvate + Salicylate in the cytosol. Salicylate synthase (EC 4.2.99.21), encoded by k141_21_6.

superoxide radicals degradation
- 2 H+ + 2 Superoxide anion → Hydrogen peroxide + O2 in the periplasm. Superoxide dismutase (EC 1.15.1.1), encoded by k141_295_49.

FUM transport
- Fumarate [extracellular space] + Succinate [cytosol] ⇌ Fumarate [cytosol] + Succinate [extracellular space]. Succinate:fumarate antiporter, encoded by k141_54_63.

Sulfur Cysteine and methionine metabolism
- 6 Reduced ferredoxin + 8 H+ + Sulfite → 6 Oxidized ferredoxin + 3 H2O + Hydrogen sulfide in the cytosol. Ferredoxin-sulfite reductase (EC 1.8.7.1), encoded by k141_66_110.

Aminosugar metabolism
- H2O + UDP-N-acetyl-D-glucosamine ⇌ N-Acetyl-D-mannosamine + H+ + UDP in the cytosol. UDP-N-acetyl-D-glucosamine 2-epimerase (Hydrolysis) (EC 3.2.1.183, 5.1.3.14, 5.1.3.7), encoded by k141_234_52 or k141_234_57 or k141_99_21.
- UDP-N-acetyl-D-glucosamine ⇌ UDP-N-acetyl-D-galactosamine in the cytosol. UDP-N-acetylglucosamine 4-epimerase (EC 5.1.3.2, 5.1.3.7), encoded by k141_234_52 or k141_238_123.

UREA CYCLE
- H2O + 2 H+ + Urea → CO2 + 2 Ammonium in the cytosol. Urease (EC 3.5.1.5), encoded by k141_66_67.